ISOBILE-BIOSYN in an organism or community that the file does not name
Subsystem of MGYG000314960.gff (ParkinsonLab/ChickenGIT_modeling), a genome-scale metabolic model of an organism or community that the file does not name. It holds 4 reactions and 1 gene.

1. 3alpha-Hydroxy-5beta-cholanate:NAD+ oxidoreductase (rxn02890_c0), EC 1.1.1.52
   NAD + Lithocholate <=> H+ + NADH + 3-Oxo-5beta-cholanate  (cytosol)
   Genes: MGYG000314960_19_12540_11809

2. lithocholate dehydrogenase (rxn23106_c0), EC 1.1.1.392
   NADP + Lithocholate <=> H+ + NADPH + 3-Oxo-5beta-cholanate  (cytosol)
   Genes: MGYG000314960_19_12540_11809

3. 3alpha-hydroxycholanate dehydrogenase (NADP+) utilizing DCA (rxn44816_c0), EC 1.1.1.392
   NADP + Deoxycholate <=> H+ + NADPH + (5beta,12alpha)-12-hydroxy-3-oxocholan-24-oate  (cytosol)
   Genes: MGYG000314960_19_12540_11809

4. 3alpha-hydroxycholanate dehydrogenase (NAD+) utilizing DCA (rxn45097_c0)
   NAD + Deoxycholate <=> H+ + NADH + (5beta,12alpha)-12-hydroxy-3-oxocholan-24-oate  (cytosol)
   Genes: MGYG000314960_19_12540_11809